Lactobacillus parafarraginis F0439 (Tjmoutinho/Lactobacillus): Fatty Acid Degradation
Organism: Lentilactobacillus parafarraginis F0439
3 reactions and 7 genes.
The model file names no subsystems; reactions are grouped by the subsystem or pathway that their identifiers have in BiGG, VMH, KEGG or MetaCyc, so a group may be only a fragment of its pathway.

reaction | equation | compartment | EC | gene rule | PMID
rxn01451_c: (S)-3-Hydroxybutanoyl-CoA:NAD+ oxidoreductase | NAD + (S)-3-Hydroxybutyryl-CoA <=> NADH + H+ + Acetoacetyl-CoA | cytosol | 1.1.1.211, 1.1.1.35 | 797515_._3_._peg_._1158 or 797515_._3_._peg_._1158 | -
rxn00178_c: Acetyl-CoA:acetyl-CoA C-acetyltransferase | 2 Acetyl-CoA <=> CoA + Acetoacetyl-CoA | cytosol | 2.3.1.9 | 797515_._3_._peg_._1573 or 797515_._3_._peg_._1573 | -
rxn05871_c: primary_alcohol:NAD+ oxidoreductase | NAD + 1-Alcohol <=> NADH + H+ + RCHO | cytosol | 1.1.1.1, 1.1.1.71 | 797515_._3_._peg_._1186 or 797515_._3_._peg_._1366 or 797515_._3_._peg_._1675 or 797515_._3_._peg_._2663 or 797515_._3_._peg_._382 | -

Genes: 797515_._3_._peg_._1158, 797515_._3_._peg_._1573, 797515_._3_._peg_._1186, 797515_._3_._peg_._1366, 797515_._3_._peg_._1675, 797515_._3_._peg_._2663, 797515_._3_._peg_._382